A KEGG organism pathway
Organism: Chlamydia trachomatis L2c (Prokaryotes > Bacteria > Chlamydiota > Chlamydia)
The steps and any description are KEGG's general ones. This genome's genes are matched to them by orthology.

Reactions
* Thiamin diphosphate + 2-Oxobutanoate => 2-(alpha-Hydroxypropyl)thiamine diphosphate. 2-Oxobutanoate + Thiamin diphosphate <=> 2-(alpha-Hydroxypropyl)thiamine diphosphate + CO2 (R10996, EC 1.2.4.4). Catalysed by 2-oxoisovalerate dehydrogenase E1 component: CTL2C_951.
* 2-(alpha-Hydroxypropyl)thiamine diphosphate + Enzyme N6-(lipoyl)lysine <=> Enzyme N6-(S-propyldihydrolipoyl)lysine + Thiamin diphosphate (R10997, EC 1.2.4.4). Catalysed by 2-oxoisovalerate dehydrogenase E1 component: CTL2C_951.
* Enzyme N6-(dihydrolipoyl)lysine => Enzyme N6-(lipoyl)lysine. Enzyme N6-(dihydrolipoyl)lysine + NAD+ <=> Enzyme N6-(lipoyl)lysine + NADH + H+ (R07618, EC 1.8.1.4). Catalysed by dihydrolipoyl dehydrogenase: lpdA (CTL2C_451).
* Acetyl-CoA => Malonyl-CoA. ATP + Acetyl-CoA + HCO3- <=> ADP + Orthophosphate + Malonyl-CoA (R00742, EC 6.4.1.2). Catalysed by acetyl-CoA carboxylase, biotin carboxylase subunit: accC (CTL2C_414); acetyl-CoA carboxylase carboxyl transferase subunit alpha: accA (CTL2C_290); acetyl-CoA carboxylase carboxyl transferase subunit beta: accD (CTL2C_588); acetyl-CoA carboxylase biotin carboxyl carrier protein: accB (CTL2C_374).
* Succinate <=> Succinyl-CoA. ATP + Succinate + CoA <=> ADP + Orthophosphate + Succinyl-CoA (R00405, EC 6.2.1.5). Catalysed by succinyl-CoA synthetase alpha subunit: CTL2C_640; succinyl-CoA synthetase beta subunit: CTL2C_823.

Name of this pathway: Propanoate metabolism - Chlamydia trachomatis L2c
KEGG pathway cto00640
Class: Metabolism > Carbohydrate metabolism
